One subsystem of Methanobrevibacter ruminantium M1 (igem-waterloo/uwaterloo-igem-2024), a genome-scale metabolic model of Methanobrevibacter ruminantium M1: 6 reactions and 5 genes.

reaction | equation | compartment | EC | gene rule | PMID
N-acetylglutamate synthase | Acetyl-CoA + L-glutamate(1-) -> N-acetyl-L-glutamate(2-) + CoA + H+ | cytoplasm | 2.3.1.1 | g.224117.CDS.1721 | -
N-acetyl-g-glutamyl-phosphate reductase | 2-acetamido-5-oxopentanoate + NADP+ + phosphate <-> N-acetyl-L-gamma-glutamyl phosphate(3-) + H+ + NADPH | cytoplasm | 1.2.1.38 | g.224117.CDS.1785 | -
L-Glutamate 5-Semialdehyde Dehydratase (Spontaneous) | L-Glutamate 5-semialdehyde -> 1-Pyrroline-5-carboxylate + H2O + H+ | cytoplasm | - | unknown gene | -
L Citrulline N5 carbamoyldihydrolase | L-citrulline + H2O + 2 H+ <-> CO2 + Ammonium + Ornithine | cytoplasm | - | g.224117.CDS.1050 | -
ornithine carbamoyltransferase | Carbamoyl phosphate + Ornithine <-> L-citrulline + H+ + phosphate | cytoplasm | 2.1.3.3 | g.224117.CDS.2037 | -
Ornithine Decarboxylase | H+ + Ornithine -> CO2 + Putrescine | cytoplasm | 4.1.1.17 | g.224117.CDS.769 | -

Subsystem: Urea cycle